A KEGG organism pathway
Organism: Halorhabdus sp. CBA1104 (Prokaryotes > Archaea > Methanobacteriota > Halorhabdus)
Projected from a reference pathway through KEGG orthologs, so not all of it need apply to this organism.

[Reactions]
* Acetyl-CoA => Acetoacetyl-CoA. 2 Acetyl-CoA <=> CoA + Acetoacetyl-CoA (R00238, EC 2.3.1.9). Catalysed by acetyl-CoA C-acetyltransferase: Hrd1104_04330.
* (R)-3-Hydroxybutanoyl-CoA => Crotonoyl-CoA. (R)-3-Hydroxybutanoyl-CoA <=> Crotonoyl-CoA + H2O (R03027, EC 4.2.1.55). Catalysed by 3-hydroxybutyryl-CoA dehydratase: Hrd1104_11760.
* 2-Phosphoglycolate => Glycolate. 2-Phosphoglycolate + H2O <=> Glycolate + Orthophosphate (R01334, EC 3.1.3.18). Catalysed by phosphoglycolate phosphatase: Hrd1104_10305; phosphoglycolate phosphatase: Hrd1104_09935.
* Glycine => L-Serine. 5,10-Methylenetetrahydrofolate + Glycine + H2O <=> Tetrahydrofolate + L-Serine (R00945, EC 2.1.2.1). Catalysed by glycine hydroxymethyltransferase: Hrd1104_04795.
* Glycine => Ammonia. Glycine + Tetrahydrofolate + NAD+ <=> 5,10-Methylenetetrahydrofolate + Ammonia + CO2 + NADH + H+ (R01221, EC 1.4.1.27). Catalysed by dihydrolipoyl dehydrogenase: lpdA (Hrd1104_05205); glycine cleavage system T protein (aminomethyltransferase): Hrd1104_03760.
* Acetyl-CoA + Oxaloacetate <=> Citrate. Citrate + CoA <=> Acetyl-CoA + H2O + Oxaloacetate (R00351, EC 2.3.3.1, 2.3.3.5). Catalysed by citrate synthase: Hrd1104_06505, Hrd1104_12615.
* Citrate <=> cis-Aconitate. Citrate <=> cis-Aconitate + H2O (R01325, EC 4.2.1.3). Catalysed by aconitate hydratase: Hrd1104_10045.
* cis-Aconitate <=> Isocitrate. Isocitrate <=> cis-Aconitate + H2O (R01900, EC 4.2.1.3). Catalysed by aconitate hydratase: Hrd1104_10045.
* Formate <=> CO2. Formate + NAD+ <=> H+ + CO2 + NADH (R00519, EC 1.17.1.9). Catalysed by formate dehydrogenase major subunit: Hrd1104_12730.
* L-Glutamate => L-Glutamine. ATP + L-Glutamate + Ammonia <=> ADP + Orthophosphate + L-Glutamine (R00253, EC 6.3.1.2). Catalysed by glutamine synthetase: glnA (Hrd1104_12560).
* L-Glutamine + 2-Oxoglutarate => L-Glutamate. 2 L-Glutamate + 2 Oxidized ferredoxin <=> L-Glutamine + 2-Oxoglutarate + 2 Reduced ferredoxin + 2 H+ (R00021, EC 1.4.7.1). Catalysed by glutamate synthase (ferredoxin): Hrd1104_06280.
* D-Glycerate => 2-Phospho-D-glycerate. D-Glycerate + ATP <=> 2-Phospho-D-glycerate + ADP (R08572, EC 2.7.1.165). Catalysed by glycerate 2-kinase: Hrd1104_07935.
* Acetate => Acetyl-CoA. ATP + Acetate + CoA <=> AMP + Diphosphate + Acetyl-CoA (R00235, EC 6.2.1.1). Catalysed by acetyl-CoA synthetase: acs (Hrd1104_03165).
* N-Formylderivatives => Formate. 10-Formyltetrahydrofolate + H2O <=> Formate + Tetrahydrofolate (R00944, EC 3.5.1.10). Catalysed by formyltetrahydrofolate deformylase: Hrd1104_02820.

Name of this pathway: Glyoxylate and dicarboxylate metabolism - Halorhabdus sp. CBA1104
KEGG pathway hala00630
Class: Metabolism > Carbohydrate metabolism
